ATLASmodel_new (apachecolab/GEM-Generation-Pipeline): Reactions with no subsystem (part 222 of 453)
Organism: an organism or community that the file does not name
133845 reactions.

59398. R70483
   Sucrose + beta-D-Glucosyl-1,4-N-acetyl-D-glucosaminyldiphosphoundecaprenol <=> N-Acetyl-D-glucosaminyldiphosphoundecaprenol + 6F-alpha-D-Galactosylsucrose

59399. R70484
   Sucrose + beta-D-Glucosyl-1,4-N-acetyl-D-glucosaminyldiphosphoundecaprenol <=> Raffinose + N-Acetyl-D-glucosaminyldiphosphoundecaprenol

59400. R71032
   sn-Glycerol 3-phosphate + beta-D-Gal-(1->3)-alpha-D-GlcNAc-diphospho-ditrans,octacis-undecaprenol <=> N-Acetyl-D-glucosaminyldiphosphoundecaprenol + alpha-D-Galactosyl-(1,1')-sn-glycerol 3-phosphate

59401. R71128
   sn-Glycerol 3-phosphate + beta-D-Glucosyl-1,4-N-acetyl-D-glucosaminyldiphosphoundecaprenol <=> N-Acetyl-D-glucosaminyldiphosphoundecaprenol + alpha-D-Galactosyl-(1,1')-sn-glycerol 3-phosphate

59402. R71596
   D-Fructose + beta-D-Glucosyl-1,4-N-acetyl-D-glucosaminyldiphosphoundecaprenol <=> N-Acetyl-D-glucosaminyldiphosphoundecaprenol + Palatinose

59403. R74275
   Glycerol + beta-D-Gal-(1->3)-alpha-D-GlcNAc-diphospho-ditrans,octacis-undecaprenol <=> N-Acetyl-D-glucosaminyldiphosphoundecaprenol + 3-beta-D-Galactosyl-sn-glycerol

59404. R74456
   Glycerol + beta-D-Glucosyl-1,4-N-acetyl-D-glucosaminyldiphosphoundecaprenol <=> N-Acetyl-D-glucosaminyldiphosphoundecaprenol + 3-beta-D-Galactosyl-sn-glycerol

59405. R76681
   Diacylglycerol + beta-D-Gal-(1->3)-alpha-D-GlcNAc-diphospho-ditrans,octacis-undecaprenol <=> N-Acetyl-D-glucosaminyldiphosphoundecaprenol + 1,2-Diacyl-3-beta-D-galactosyl-sn-glycerol

59406. R76944
   Diacylglycerol + beta-D-Glucosyl-1,4-N-acetyl-D-glucosaminyldiphosphoundecaprenol <=> N-Acetyl-D-glucosaminyldiphosphoundecaprenol + 1,2-Diacyl-3-beta-D-galactosyl-sn-glycerol

59407. R78477
   Cellobiose + beta-D-Gal-(1->3)-alpha-D-GlcNAc-diphospho-ditrans,octacis-undecaprenol <=> Galactomannan + N-Acetyl-D-glucosaminyldiphosphoundecaprenol

59408. R78478
   Cellobiose + beta-D-Gal-(1->3)-alpha-D-GlcNAc-diphospho-ditrans,octacis-undecaprenol <=> Panose + N-Acetyl-D-glucosaminyldiphosphoundecaprenol

59409. R78762
   Cellobiose + beta-D-Glucosyl-1,4-N-acetyl-D-glucosaminyldiphosphoundecaprenol <=> Galactomannan + N-Acetyl-D-glucosaminyldiphosphoundecaprenol

59410. R78763
   Cellobiose + beta-D-Glucosyl-1,4-N-acetyl-D-glucosaminyldiphosphoundecaprenol <=> Panose + N-Acetyl-D-glucosaminyldiphosphoundecaprenol

59411. R82091
   Isomaltose + beta-D-Gal-(1->3)-alpha-D-GlcNAc-diphospho-ditrans,octacis-undecaprenol <=> N-Acetyl-D-glucosaminyldiphosphoundecaprenol + Isomaltotriose

59412. R82158
   Isomaltose + beta-D-Glucosyl-1,4-N-acetyl-D-glucosaminyldiphosphoundecaprenol <=> N-Acetyl-D-glucosaminyldiphosphoundecaprenol + Isomaltotriose

59413. R83495
   Pyridoxine + beta-D-Gal-(1->3)-alpha-D-GlcNAc-diphospho-ditrans,octacis-undecaprenol <=> N-Acetyl-D-glucosaminyldiphosphoundecaprenol + 5'-O-beta-D-Glucosylpyridoxine

59414. R83725
   Pyridoxine + beta-D-Glucosyl-1,4-N-acetyl-D-glucosaminyldiphosphoundecaprenol <=> N-Acetyl-D-glucosaminyldiphosphoundecaprenol + 5'-O-beta-D-Glucosylpyridoxine

59415. R83931
   Sphingosine + beta-D-Gal-(1->3)-alpha-D-GlcNAc-diphospho-ditrans,octacis-undecaprenol <=> N-Acetyl-D-glucosaminyldiphosphoundecaprenol + Psychosine

59416. R84140
   Sphingosine + beta-D-Glucosyl-1,4-N-acetyl-D-glucosaminyldiphosphoundecaprenol <=> N-Acetyl-D-glucosaminyldiphosphoundecaprenol + Psychosine

59417. R85133
   all-trans-Undecaprenyl phosphate + Dolichyl N-acetyl-alpha-D-glucosaminyl phosphate <=> Dolichol + N-Acetyl-D-glucosaminyldiphosphoundecaprenol

59418. R85140
   all-trans-Undecaprenyl phosphate + Glycoprotein N-acetyl-D-glucosaminyl-phospho-D-mannose <=> beta-D-Galactoside + N-Acetyl-D-glucosaminyldiphosphoundecaprenol

59419. R87639
   Zeatin + beta-D-Gal-(1->3)-alpha-D-GlcNAc-diphospho-ditrans,octacis-undecaprenol <=> N-Acetyl-D-glucosaminyldiphosphoundecaprenol + O-beta-D-Glucosylzeatin

59420. R87721
   Zeatin + beta-D-Glucosyl-1,4-N-acetyl-D-glucosaminyldiphosphoundecaprenol <=> N-Acetyl-D-glucosaminyldiphosphoundecaprenol + O-beta-D-Glucosylzeatin

59421. R88498
   Mannitol + beta-D-Gal-(1->3)-alpha-D-GlcNAc-diphospho-ditrans,octacis-undecaprenol <=> N-Acetyl-D-glucosaminyldiphosphoundecaprenol + Melibiitol

59422. R88692
   Mannitol + beta-D-Glucosyl-1,4-N-acetyl-D-glucosaminyldiphosphoundecaprenol <=> N-Acetyl-D-glucosaminyldiphosphoundecaprenol + Melibiitol

59423. R89369
   Polysaccharide + beta-D-Gal-(1->3)-alpha-D-GlcNAc-diphospho-ditrans,octacis-undecaprenol <=> Glycogen + N-Acetyl-D-glucosaminyldiphosphoundecaprenol

59424. R89425
   Polysaccharide + beta-D-Glucosyl-1,4-N-acetyl-D-glucosaminyldiphosphoundecaprenol <=> Glycogen + N-Acetyl-D-glucosaminyldiphosphoundecaprenol

59425. R90815
   Raffinose + beta-D-Gal-(1->3)-alpha-D-GlcNAc-diphospho-ditrans,octacis-undecaprenol <=> N-Acetyl-D-glucosaminyldiphosphoundecaprenol + Stachyose

59426. R90816
   Raffinose + beta-D-Gal-(1->3)-alpha-D-GlcNAc-diphospho-ditrans,octacis-undecaprenol <=> N-Acetyl-D-glucosaminyldiphosphoundecaprenol + Lychnose

59427. R90951
   Raffinose + beta-D-Glucosyl-1,4-N-acetyl-D-glucosaminyldiphosphoundecaprenol <=> N-Acetyl-D-glucosaminyldiphosphoundecaprenol + Stachyose

59428. R90952
   Raffinose + beta-D-Glucosyl-1,4-N-acetyl-D-glucosaminyldiphosphoundecaprenol <=> N-Acetyl-D-glucosaminyldiphosphoundecaprenol + Lychnose

59429. R92783
   beta-D-Galactoside + beta-D-Gal-(1->3)-alpha-D-GlcNAc-diphospho-ditrans,octacis-undecaprenol <=> N-Acetyl-D-glucosaminyldiphosphoundecaprenol + 6-(alpha-D-Mannosyl)-beta-D-mannosyl-R

59430. R92976
   beta-D-Galactoside + beta-D-Glucosyl-1,4-N-acetyl-D-glucosaminyldiphosphoundecaprenol <=> N-Acetyl-D-glucosaminyldiphosphoundecaprenol + 6-(alpha-D-Mannosyl)-beta-D-mannosyl-R

59431. R96009
   beta-D-Galactosyl-(1->4)-beta-N-acetyl-D-glucosaminyl-R + alpha-D-GalNAc-(1->3)-alpha-D-GalNAc-diphospho-ditrans,octacis-undecaprenol <=> N-Acetyl-D-glucosaminyldiphosphoundecaprenol + N-Acetyl-beta-D-glucosaminyl-1,6-beta-D-galactosyl-1,4-N-acetyl-D-glucosaminyl-R

59432. R96046
   beta-D-Galactosyl-(1->4)-beta-N-acetyl-D-glucosaminyl-R + N-Acetyl-beta-D-mannosaminyl-1,4-N-acetyl-D-glucosaminyldiphosphoundecaprenol <=> N-Acetyl-D-glucosaminyldiphosphoundecaprenol + N-Acetyl-beta-D-glucosaminyl-1,6-beta-D-galactosyl-1,4-N-acetyl-D-glucosaminyl-R

59433. R96712
   Sphinganine + beta-D-Gal-(1->3)-alpha-D-GlcNAc-diphospho-ditrans,octacis-undecaprenol <=> N-Acetyl-D-glucosaminyldiphosphoundecaprenol + D-Glucosyldihydrosphingosine

59434. R96880
   Sphinganine + beta-D-Glucosyl-1,4-N-acetyl-D-glucosaminyldiphosphoundecaprenol <=> N-Acetyl-D-glucosaminyldiphosphoundecaprenol + D-Glucosyldihydrosphingosine

59435. R97057
   Tropomyosin + beta-D-Gal-(1->3)-alpha-D-GlcNAc-diphospho-ditrans,octacis-undecaprenol <=> N-Acetyl-D-glucosaminyldiphosphoundecaprenol + O-D-Mannosylprotein

59436. R97058
   Tropomyosin + alpha-D-GalNAc-(1->3)-alpha-D-GalNAc-diphospho-ditrans,octacis-undecaprenol <=> N-Acetyl-D-glucosaminyldiphosphoundecaprenol + [Protein]-3-O-(N-acetyl-D-glucosaminyl)-L-serine

59437. R97059
   Tropomyosin + beta-D-Gal-(1->3)-alpha-D-GalNAc-(1->3)-alpha-D-GalNAc-diphospho-ditrans,octacis-undecaprenol <=> N-Acetyl-D-glucosaminyldiphosphoundecaprenol + Peptide beta-D-galactosyl-(1->3)-N-acetyl-alpha-D-galactosaminyl-L-serine

59438. R97253
   Tropomyosin + beta-D-Glucosyl-1,4-N-acetyl-D-glucosaminyldiphosphoundecaprenol <=> N-Acetyl-D-glucosaminyldiphosphoundecaprenol + O-D-Mannosylprotein

59439. R97259
   Tropomyosin + N-Acetyl-beta-D-mannosaminyl-1,4-N-acetyl-D-glucosaminyldiphosphoundecaprenol <=> N-Acetyl-D-glucosaminyldiphosphoundecaprenol + [Protein]-3-O-(N-acetyl-D-glucosaminyl)-L-serine

59440. R97419
   Prunasin + beta-D-Gal-(1->3)-alpha-D-GlcNAc-diphospho-ditrans,octacis-undecaprenol <=> N-Acetyl-D-glucosaminyldiphosphoundecaprenol + Amygdalin

59441. R97480
   Prunasin + beta-D-Glucosyl-1,4-N-acetyl-D-glucosaminyldiphosphoundecaprenol <=> N-Acetyl-D-glucosaminyldiphosphoundecaprenol + Amygdalin

59442. R105599
   N-Acetyl-beta-D-glucosaminyl-(1->3)-N-acetyl-D-galactosaminyl-R + alpha-D-GalNAc-(1->3)-alpha-D-GalNAc-diphospho-ditrans,octacis-undecaprenol <=> N-Acetyl-D-glucosaminyldiphosphoundecaprenol + N-Acetyl-beta-D-glucosaminyl-(1->6)-[N-acetyl-beta-D-glucosaminyl-(1->3)]-N-acetyl-alpha-D-galactosaminyl-R

59443. R105619
   N-Acetyl-beta-D-glucosaminyl-(1->3)-N-acetyl-D-galactosaminyl-R + N-Acetyl-beta-D-mannosaminyl-1,4-N-acetyl-D-glucosaminyldiphosphoundecaprenol <=> N-Acetyl-D-glucosaminyldiphosphoundecaprenol + N-Acetyl-beta-D-glucosaminyl-(1->6)-[N-acetyl-beta-D-glucosaminyl-(1->3)]-N-acetyl-alpha-D-galactosaminyl-R

59444. R107003
   Sorbose + beta-D-Gal-(1->3)-alpha-D-GlcNAc-diphospho-ditrans,octacis-undecaprenol <=> N-Acetyl-D-glucosaminyldiphosphoundecaprenol + Melibiulose

59445. R107128
   Sorbose + beta-D-Glucosyl-1,4-N-acetyl-D-glucosaminyldiphosphoundecaprenol <=> N-Acetyl-D-glucosaminyldiphosphoundecaprenol + Melibiulose

59446. R107455
   Nigerose + beta-D-Gal-(1->3)-alpha-D-GlcNAc-diphospho-ditrans,octacis-undecaprenol <=> N-Acetyl-D-glucosaminyldiphosphoundecaprenol + Galactogen

59447. R107504
   Nigerose + beta-D-Glucosyl-1,4-N-acetyl-D-glucosaminyldiphosphoundecaprenol <=> N-Acetyl-D-glucosaminyldiphosphoundecaprenol + Galactogen

59448. R107866
   Linamarin + beta-D-Gal-(1->3)-alpha-D-GlcNAc-diphospho-ditrans,octacis-undecaprenol <=> N-Acetyl-D-glucosaminyldiphosphoundecaprenol + Linustatin

59449. R107916
   Linamarin + beta-D-Glucosyl-1,4-N-acetyl-D-glucosaminyldiphosphoundecaprenol <=> N-Acetyl-D-glucosaminyldiphosphoundecaprenol + Linustatin

59450. R108023
   Stachyose + beta-D-Gal-(1->3)-alpha-D-GlcNAc-diphospho-ditrans,octacis-undecaprenol <=> N-Acetyl-D-glucosaminyldiphosphoundecaprenol + Verbascose

59451. R108073
   Stachyose + beta-D-Glucosyl-1,4-N-acetyl-D-glucosaminyldiphosphoundecaprenol <=> N-Acetyl-D-glucosaminyldiphosphoundecaprenol + Verbascose

59452. R108459
   Galactogen + beta-D-Gal-(1->3)-alpha-D-GlcNAc-diphospho-ditrans,octacis-undecaprenol <=> N-Acetyl-D-glucosaminyldiphosphoundecaprenol + (1->6)-beta-D-Galactosylgalactogen

59453. R108507
   Galactogen + beta-D-Glucosyl-1,4-N-acetyl-D-glucosaminyldiphosphoundecaprenol <=> N-Acetyl-D-glucosaminyldiphosphoundecaprenol + (1->6)-beta-D-Galactosylgalactogen

59454. R109630
   Dihydrozeatin + beta-D-Gal-(1->3)-alpha-D-GlcNAc-diphospho-ditrans,octacis-undecaprenol <=> N-Acetyl-D-glucosaminyldiphosphoundecaprenol + Dihydrozeatin-O-glucoside

59455. R109675
   Dihydrozeatin + beta-D-Glucosyl-1,4-N-acetyl-D-glucosaminyldiphosphoundecaprenol <=> N-Acetyl-D-glucosaminyldiphosphoundecaprenol + Dihydrozeatin-O-glucoside

59456. R110210
   2-Acylglycerol + beta-D-Gal-(1->3)-alpha-D-GlcNAc-diphospho-ditrans,octacis-undecaprenol <=> N-Acetyl-D-glucosaminyldiphosphoundecaprenol + 2-Acyl-3-O-(beta-D-galactosyl)-sn-glycerol

59457. R110326
   2-Acylglycerol + beta-D-Glucosyl-1,4-N-acetyl-D-glucosaminyldiphosphoundecaprenol <=> N-Acetyl-D-glucosaminyldiphosphoundecaprenol + 2-Acyl-3-O-(beta-D-galactosyl)-sn-glycerol

59458. R110578
   Methylazoxymethanol + beta-D-Gal-(1->3)-alpha-D-GlcNAc-diphospho-ditrans,octacis-undecaprenol <=> N-Acetyl-D-glucosaminyldiphosphoundecaprenol + Cycasin

59459. R110627
   Methylazoxymethanol + beta-D-Glucosyl-1,4-N-acetyl-D-glucosaminyldiphosphoundecaprenol <=> N-Acetyl-D-glucosaminyldiphosphoundecaprenol + Cycasin

59460. R112496
   1-Alkyl-2-acylglycerol + beta-D-Gal-(1->3)-alpha-D-GlcNAc-diphospho-ditrans,octacis-undecaprenol <=> N-Acetyl-D-glucosaminyldiphosphoundecaprenol + Galactosyl-1-alkyl-2-acylglycerol

59461. R112596
   1-Alkyl-2-acylglycerol + beta-D-Glucosyl-1,4-N-acetyl-D-glucosaminyldiphosphoundecaprenol <=> N-Acetyl-D-glucosaminyldiphosphoundecaprenol + Galactosyl-1-alkyl-2-acylglycerol

59462. R113739
   D-Glucose + N-Acetyl-D-glucosaminyldiphosphoundecaprenol <=> N-Acetyl-D-glucosamine 1-phosphate + beta-D-Glucosyl-1-phosphoundecaprenol

59463. R47013
   N-Acetyl-D-glucosamine 1-phosphate + Fuc-alpha1->2Gal-beta1->3GlcNAc-beta1->3Gal-beta1->4Glc-beta1-1'Cer <=> Orthophosphate + Type A glycolipid

59464. R47237
   Glycoprotein N-acetyl-D-glucosaminyl-phospho-D-mannose + Fuc-alpha1->2Gal-beta1->3GlcNAc-beta1->3Gal-beta1->4Glc-beta1-1'Cer <=> 6-Phospho-beta-D-galactoside + Type A glycolipid

59465. R47240
   Glycoprotein N-acetyl-D-glucosaminyl-phospho-D-mannose + MurAc(oyl-L-Ala-D-gamma-Glu-L-Lys-D-Ala-D-Ala)-diphospho-undecaprenol <=> 6-Phospho-beta-D-galactoside + Undecaprenyl-diphospho-N-acetylmuramoyl-(N-acetylglucosamine)-L-alanyl-gamma-D-glutamyl-L-lysyl-D-alanyl-D-alanine

59466. R47241
   Glycoprotein N-acetyl-D-glucosaminyl-phospho-D-mannose + 1,3-alpha-D-Mannosyl-1,2-alpha-D-mannosyl-1,2-alpha-D-mannosyl-D-mannose <=> 6-Phospho-beta-D-galactoside + 1,3-alpha-D-Mannosyl-(1,2-N-acetyl-alpha-D-glucosaminyl)-1,2-alpha-D-mannosyl-1,2-alpha-D-mannosyl-D-mannose

59467. R47242
   Glycoprotein N-acetyl-D-glucosaminyl-phospho-D-mannose + beta-D-Galactosyl-1,3-(N-acetyl-beta-D-glucosaminyl-1,6)-N-acetyl-D-galactosaminyl-R <=> 6-Phospho-beta-D-galactoside + N-Acetyl-beta-D-glucosaminyl-1,3-beta-D-galactosyl-1,3-(N-acetyl-beta-D-glucosaminyl-1,6)-N-acetyl-D-galactosaminyl-R

59468. R47243
   Glycoprotein N-acetyl-D-glucosaminyl-phospho-D-mannose + 3-beta-D-Glucuronosyl-3-beta-D-galactosyl-4-beta-D-galactosyl-O-beta-D-xylosylprotein <=> 6-Phospho-beta-D-galactoside + alpha-N-Acetyl-D-glucosaminyl-(1->4)-beta-D-glucuronosyl-(1->3)-beta-D-galactosyl-(1->3)-beta-D-galactosyl-(1->4)-beta-D-xylosylproteoglycan

59469. R47024
   N-Acetyl-D-glucosamine 1-phosphate + 3-beta-D-Glucuronosyl-3-beta-D-galactosyl-4-beta-D-galactosyl-O-beta-D-xylosylprotein <=> Orthophosphate + alpha-N-Acetyl-D-glucosaminyl-(1->4)-beta-D-glucuronosyl-(1->3)-beta-D-galactosyl-(1->3)-beta-D-galactosyl-(1->4)-beta-D-xylosylproteoglycan

59470. R96000
   beta-D-Galactosyl-(1->4)-beta-N-acetyl-D-glucosaminyl-R + alpha-N-Acetyl-D-glucosaminyl-(1->4)-beta-D-glucuronosyl-(1->3)-beta-D-galactosyl-(1->3)-beta-D-galactosyl-(1->4)-beta-D-xylosylproteoglycan <=> N-Acetyl-beta-D-glucosaminyl-1,6-beta-D-galactosyl-1,4-N-acetyl-D-glucosaminyl-R + 3-beta-D-Glucuronosyl-3-beta-D-galactosyl-4-beta-D-galactosyl-O-beta-D-xylosylprotein

59471. R95992
   beta-D-Galactosyl-(1->4)-beta-N-acetyl-D-glucosaminyl-R + Ml4Cer <=> N-Acetyl-beta-D-glucosaminyl-1,6-beta-D-galactosyl-1,4-N-acetyl-D-glucosaminyl-R + Gal-alpha1->3Gal-beta1->4Glc-beta1->1'Cer

59472. R74214
   Glycerol + Gal-alpha1->3Gal-beta1->4Glc-beta1->1'Cer <=> beta-D-Galactosyl-(1->4)-beta-D-glucosyl-(1<->1)-ceramide + 3-beta-D-Galactosyl-sn-glycerol

59473. R74447
   Glycerol + alpha-D-Galactosyl-(1->4)-beta-D-galactosyl-(1->4)-beta-D-glucosyl-(1<->1)-ceramide <=> beta-D-Galactosyl-(1->4)-beta-D-glucosyl-(1<->1)-ceramide + 3-beta-D-Galactosyl-sn-glycerol

59474. R76600
   Diacylglycerol + Gal-alpha1->3Gal-beta1->4Glc-beta1->1'Cer <=> beta-D-Galactosyl-(1->4)-beta-D-glucosyl-(1<->1)-ceramide + 1,2-Diacyl-3-beta-D-galactosyl-sn-glycerol

59475. R76933
   Diacylglycerol + alpha-D-Galactosyl-(1->4)-beta-D-galactosyl-(1->4)-beta-D-glucosyl-(1<->1)-ceramide <=> beta-D-Galactosyl-(1->4)-beta-D-glucosyl-(1<->1)-ceramide + 1,2-Diacyl-3-beta-D-galactosyl-sn-glycerol

59476. R78360
   Cellobiose + Gal-alpha1->3Gal-beta1->4Glc-beta1->1'Cer <=> Galactomannan + beta-D-Galactosyl-(1->4)-beta-D-glucosyl-(1<->1)-ceramide

59477. R78361
   Cellobiose + Gal-alpha1->3Gal-beta1->4Glc-beta1->1'Cer <=> Panose + beta-D-Galactosyl-(1->4)-beta-D-glucosyl-(1<->1)-ceramide

59478. R78748
   Cellobiose + alpha-D-Galactosyl-(1->4)-beta-D-galactosyl-(1->4)-beta-D-glucosyl-(1<->1)-ceramide <=> Galactomannan + beta-D-Galactosyl-(1->4)-beta-D-glucosyl-(1<->1)-ceramide

59479. R78749
   Cellobiose + alpha-D-Galactosyl-(1->4)-beta-D-galactosyl-(1->4)-beta-D-glucosyl-(1<->1)-ceramide <=> Panose + beta-D-Galactosyl-(1->4)-beta-D-glucosyl-(1<->1)-ceramide

59480. R79210
   N-Acylsphingosine + Magnoloside C <=> beta-D-Galactosyl-(1->4)-beta-D-glucosyl-(1<->1)-ceramide + Magnoloside A

59481. R79260
   N-Acylsphingosine + Amylopectin <=> Polysaccharide + beta-D-Galactosyl-(1->4)-beta-D-glucosyl-(1<->1)-ceramide

59482. R79286
   N-Acylsphingosine + Polysaccharide <=> D-Glucose + beta-D-Galactosyl-(1->4)-beta-D-glucosyl-(1<->1)-ceramide

59483. R79352
   N-Acylsphingosine + Glucomannan <=> Cellobiose + beta-D-Galactosyl-(1->4)-beta-D-glucosyl-(1<->1)-ceramide

59484. R79364
   N-Acylsphingosine + Cellotetraose <=> Cellobiose + beta-D-Galactosyl-(1->4)-beta-D-glucosyl-(1<->1)-ceramide

59485. R79372
   N-Acylsphingosine + Maltohexaose <=> beta-D-Galactosyl-(1->4)-beta-D-glucosyl-(1<->1)-ceramide + Glucomannan

59486. R79375
   N-Acylsphingosine + Glucomannan longer by one mannose unit <=> Polysaccharide + beta-D-Galactosyl-(1->4)-beta-D-glucosyl-(1<->1)-ceramide

59487. R79474
   N-Acylsphingosine + alpha-D-Galactosyl-beta-D-galactosyldiacylglycerol <=> beta-D-Galactosyl-(1->4)-beta-D-glucosyl-(1<->1)-ceramide + 1,3-Diacylglycerol

59488. R79522
   N-Acylsphingosine + Celloheptaose <=> beta-D-Galactosyl-(1->4)-beta-D-glucosyl-(1<->1)-ceramide + Glucomannan longer by one mannose unit

59489. R79523
   N-Acylsphingosine + Cellopentaose <=> Polysaccharide + beta-D-Galactosyl-(1->4)-beta-D-glucosyl-(1<->1)-ceramide

59490. R79529
   N-Acylsphingosine + 1-alpha-D-{(1,4)-alpha-D-Glucosyl}(n-1)-alpha-D-glucopyranoside <=> D-Glucose + beta-D-Galactosyl-(1->4)-beta-D-glucosyl-(1<->1)-ceramide

59491. R79553
   N-Acylsphingosine + k-Strophanthoside <=> beta-D-Galactosyl-(1->4)-beta-D-glucosyl-(1<->1)-ceramide + Cymarin

59492. R82044
   Isomaltose + Gal-alpha1->3Gal-beta1->4Glc-beta1->1'Cer <=> beta-D-Galactosyl-(1->4)-beta-D-glucosyl-(1<->1)-ceramide + Isomaltotriose

59493. R82106
   Isomaltose + beta-D-Galactosyl-(1->4)-beta-D-glucosyl-(1<->1)-ceramide <=> beta-D-Glucosyl-(1<->1)-ceramide + Isomaltotriose

59494. R79552
   N-Acylsphingosine + k-Strophanthoside <=> beta-D-Glucosyl-(1<->1)-ceramide + k-Strophanthin-beta

59495. R79554
   N-Acylsphingosine + Avenacoside B <=> beta-D-Glucosyl-(1<->1)-ceramide + Avenacoside A

59496. R79555
   N-Acylsphingosine + Deltonin <=> beta-D-Glucosyl-(1<->1)-ceramide + Yamogenin 3-O-neohesperidoside

59497. R79556
   N-Acylsphingosine + Vernoflexuoside <=> beta-D-Glucosyl-(1<->1)-ceramide + Zaluzanin C

59498. R79557
   N-Acylsphingosine + Rhododendrin <=> beta-D-Glucosyl-(1<->1)-ceramide + 4-(4-Hydroxyphenyl)-2-butanol

59499. R79558
   N-Acylsphingosine + Geniposide <=> beta-D-Glucosyl-(1<->1)-ceramide + Genipin

59500. R79559
   N-Acylsphingosine + Echinacoside <=> beta-D-Glucosyl-(1<->1)-ceramide + Verbascoside

59501. R79563
   N-Acylsphingosine + Kaempferol 3-sophorotrioside <=> beta-D-Glucosyl-(1<->1)-ceramide + Kaempferol 3-O-beta-D-glucosyl-(1->2)-beta-D-glucoside

59502. R70619
   Sucrose + Kaempferol 3-sophorotrioside <=> 6F-alpha-D-Galactosylsucrose + Kaempferol 3-O-beta-D-glucosyl-(1->2)-beta-D-glucoside

59503. R70620
   Sucrose + Kaempferol 3-sophorotrioside <=> Raffinose + Kaempferol 3-O-beta-D-glucosyl-(1->2)-beta-D-glucoside

59504. R71179
   sn-Glycerol 3-phosphate + Kaempferol 3-sophorotrioside <=> alpha-D-Galactosyl-(1,1')-sn-glycerol 3-phosphate + Kaempferol 3-O-beta-D-glucosyl-(1->2)-beta-D-glucoside

59505. R71672
   D-Fructose + Kaempferol 3-sophorotrioside <=> Palatinose + Kaempferol 3-O-beta-D-glucosyl-(1->2)-beta-D-glucoside

59506. R74513
   Glycerol + Kaempferol 3-sophorotrioside <=> 3-beta-D-Galactosyl-sn-glycerol + Kaempferol 3-O-beta-D-glucosyl-(1->2)-beta-D-glucoside

59507. R77019
   Diacylglycerol + Kaempferol 3-sophorotrioside <=> 1,2-Diacyl-3-beta-D-galactosyl-sn-glycerol + Kaempferol 3-O-beta-D-glucosyl-(1->2)-beta-D-glucoside

59508. R78870
   Cellobiose + Kaempferol 3-sophorotrioside <=> Galactomannan + Kaempferol 3-O-beta-D-glucosyl-(1->2)-beta-D-glucoside

59509. R78871
   Cellobiose + Kaempferol 3-sophorotrioside <=> Panose + Kaempferol 3-O-beta-D-glucosyl-(1->2)-beta-D-glucoside

59510. R82202
   Isomaltose + Kaempferol 3-sophorotrioside <=> Isomaltotriose + Kaempferol 3-O-beta-D-glucosyl-(1->2)-beta-D-glucoside

59511. R83790
   Pyridoxine + Kaempferol 3-sophorotrioside <=> 5'-O-beta-D-Glucosylpyridoxine + Kaempferol 3-O-beta-D-glucosyl-(1->2)-beta-D-glucoside

59512. R84203
   Sphingosine + Kaempferol 3-sophorotrioside <=> Psychosine + Kaempferol 3-O-beta-D-glucosyl-(1->2)-beta-D-glucoside

59513. R87776
   Zeatin + Kaempferol 3-sophorotrioside <=> O-beta-D-Glucosylzeatin + Kaempferol 3-O-beta-D-glucosyl-(1->2)-beta-D-glucoside

59514. R88753
   Mannitol + Kaempferol 3-sophorotrioside <=> Melibiitol + Kaempferol 3-O-beta-D-glucosyl-(1->2)-beta-D-glucoside

59515. R89461
   Polysaccharide + Kaempferol 3-sophorotrioside <=> Glycogen + Kaempferol 3-O-beta-D-glucosyl-(1->2)-beta-D-glucoside

59516. R91039
   Raffinose + Kaempferol 3-sophorotrioside <=> Stachyose + Kaempferol 3-O-beta-D-glucosyl-(1->2)-beta-D-glucoside

59517. R91040
   Raffinose + Kaempferol 3-sophorotrioside <=> Lychnose + Kaempferol 3-O-beta-D-glucosyl-(1->2)-beta-D-glucoside

59518. R93049
   beta-D-Galactoside + Kaempferol 3-sophorotrioside <=> Kaempferol 3-O-beta-D-glucosyl-(1->2)-beta-D-glucoside + 6-(alpha-D-Mannosyl)-beta-D-mannosyl-R

59519. R96940
   Sphinganine + Kaempferol 3-sophorotrioside <=> D-Glucosyldihydrosphingosine + Kaempferol 3-O-beta-D-glucosyl-(1->2)-beta-D-glucoside

59520. R97339
   Tropomyosin + Kaempferol 3-sophorotrioside <=> O-D-Mannosylprotein + Kaempferol 3-O-beta-D-glucosyl-(1->2)-beta-D-glucoside

59521. R97532
   Prunasin + Kaempferol 3-sophorotrioside <=> Amygdalin + Kaempferol 3-O-beta-D-glucosyl-(1->2)-beta-D-glucoside

59522. R107186
   Sorbose + Kaempferol 3-sophorotrioside <=> Kaempferol 3-O-beta-D-glucosyl-(1->2)-beta-D-glucoside + Melibiulose

59523. R107546
   Nigerose + Kaempferol 3-sophorotrioside <=> Galactogen + Kaempferol 3-O-beta-D-glucosyl-(1->2)-beta-D-glucoside

59524. R107957
   Linamarin + Kaempferol 3-sophorotrioside <=> Linustatin + Kaempferol 3-O-beta-D-glucosyl-(1->2)-beta-D-glucoside

59525. R108113
   Stachyose + Kaempferol 3-sophorotrioside <=> Verbascose + Kaempferol 3-O-beta-D-glucosyl-(1->2)-beta-D-glucoside

59526. R108547
   Galactogen + Kaempferol 3-sophorotrioside <=> (1->6)-beta-D-Galactosylgalactogen + Kaempferol 3-O-beta-D-glucosyl-(1->2)-beta-D-glucoside

59527. R109715
   Dihydrozeatin + Kaempferol 3-sophorotrioside <=> Kaempferol 3-O-beta-D-glucosyl-(1->2)-beta-D-glucoside + Dihydrozeatin-O-glucoside

59528. R110382
   2-Acylglycerol + Kaempferol 3-sophorotrioside <=> 2-Acyl-3-O-(beta-D-galactosyl)-sn-glycerol + Kaempferol 3-O-beta-D-glucosyl-(1->2)-beta-D-glucoside

59529. R110672
   Methylazoxymethanol + Kaempferol 3-sophorotrioside <=> Cycasin + Kaempferol 3-O-beta-D-glucosyl-(1->2)-beta-D-glucoside

59530. R112650
   1-Alkyl-2-acylglycerol + Kaempferol 3-sophorotrioside <=> Kaempferol 3-O-beta-D-glucosyl-(1->2)-beta-D-glucoside + Galactosyl-1-alkyl-2-acylglycerol

59531. R128839
   H2O + Kaempferol 3-O-beta-D-glucosyl-(1->2)-beta-D-glucoside <=> Kaempferol + Sophorose

59532. R128536
   H2O + Multiflorin B <=> Kaempferol + beta-D-Galactosyl-(1->4)-L-rhamnose

59533. R69951
   Sucrose + beta-D-Galactosyl-(1->4)-L-rhamnose <=> Raffinose + L-Rhamnose

59534. R69933
   Sucrose + Kojibiose <=> Raffinose + Galactose

59535. R67522
   CMP + Galactose <=> Cytidine + Aldohexose 6-phosphate

59536. R67881
   CMP + Aldohexose 6-phosphate <=> CDP + Galactose

59537. R67790
   CMP + FMN <=> CDP + Riboflavin

59538. R67791
   CMP + O-Phospho-L-serine <=> L-Serine + CDP

59539. R67792
   CMP + 2,3-Bisphospho-D-glycerate <=> CDP + 3-Phospho-D-glycerate

59540. R67793
   CMP + 2,3-Bisphospho-D-glycerate <=> CDP + 2-Phospho-D-glycerate

59541. R67795
   CMP + 1-Phosphatidyl-1D-myo-inositol 4-phosphate <=> CDP + 1-Phosphatidyl-D-myo-inositol

59542. R67936
   CMP + 1-Phosphatidyl-1D-myo-inositol 3-phosphate <=> CDP + 1-Phosphatidyl-D-myo-inositol

59543. R68370
   L-Serine + 1-Phosphatidyl-1D-myo-inositol 4-phosphate <=> O-Phospho-L-serine + 1-Phosphatidyl-D-myo-inositol

59544. R68476
   L-Serine + 1-Phosphatidyl-1D-myo-inositol 3-phosphate <=> O-Phospho-L-serine + 1-Phosphatidyl-D-myo-inositol

59545. R68584
   tRNA + 1-Phosphatidyl-1D-myo-inositol 4-phosphate <=> RNA + 1-Phosphatidyl-D-myo-inositol

59546. R68649
   tRNA + 1-Phosphatidyl-1D-myo-inositol 3-phosphate <=> RNA + 1-Phosphatidyl-D-myo-inositol

59547. R68755
   Thiamin diphosphate + 1-Phosphatidyl-1D-myo-inositol 4-phosphate <=> 1-Phosphatidyl-D-myo-inositol + Thiamin triphosphate

59548. R68854
   Thiamin diphosphate + 1-Phosphatidyl-1D-myo-inositol 3-phosphate <=> 1-Phosphatidyl-D-myo-inositol + Thiamin triphosphate

59549. R68979
   Ascorbate + 1-Phosphatidyl-1D-myo-inositol 4-phosphate <=> 1-Phosphatidyl-D-myo-inositol + L-Ascorbate 6-phosphate

59550. R69077
   Ascorbate + 1-Phosphatidyl-1D-myo-inositol 3-phosphate <=> 1-Phosphatidyl-D-myo-inositol + L-Ascorbate 6-phosphate

59551. R69239
   ITP + 1-Phosphatidyl-1D-myo-inositol 4-phosphate <=> 1-Phosphatidyl-D-myo-inositol + Inosine 5'-tetraphosphate

59552. R69338
   ITP + 1-Phosphatidyl-1D-myo-inositol 3-phosphate <=> 1-Phosphatidyl-D-myo-inositol + Inosine 5'-tetraphosphate

59553. R69690
   D-Fructose 6-phosphate + 1-Phosphatidyl-1D-myo-inositol 4-phosphate <=> D-Fructose 1,6-bisphosphate + 1-Phosphatidyl-D-myo-inositol

59554. R69789
   D-Fructose 6-phosphate + 1-Phosphatidyl-1D-myo-inositol 3-phosphate <=> D-Fructose 1,6-bisphosphate + 1-Phosphatidyl-D-myo-inositol

59555. R70128
   Sucrose + 1-Phosphatidyl-1D-myo-inositol 4-phosphate <=> 1-Phosphatidyl-D-myo-inositol + Sucrose 6'-phosphate

59556. R70129
   Sucrose + 1-Phosphatidyl-1D-myo-inositol 4-phosphate <=> 1-Phosphatidyl-D-myo-inositol + Sucrose 6-phosphate

59557. R70422
   Sucrose + 1-Phosphatidyl-1D-myo-inositol 3-phosphate <=> 1-Phosphatidyl-D-myo-inositol + Sucrose 6'-phosphate

59558. R70423
   Sucrose + 1-Phosphatidyl-1D-myo-inositol 3-phosphate <=> 1-Phosphatidyl-D-myo-inositol + Sucrose 6-phosphate

59559. R71044
   sn-Glycerol 3-phosphate + 1-Phosphatidyl-D-myo-inositol <=> myo-Inositol + Phosphatidylglycerophosphate

59560. R70218
   Sucrose + alpha-D-Galactosyl-(1->3)-1D-myo-inositol <=> myo-Inositol + 6F-alpha-D-Galactosylsucrose

59561. R71052
   sn-Glycerol 3-phosphate + sn-Glycero-3-phospho-1-inositol <=> myo-Inositol + (Glycerophosphate)n

59562. R71069
   sn-Glycerol 3-phosphate + alpha-D-Galactosyl-(1->3)-1D-myo-inositol <=> myo-Inositol + alpha-D-Galactosyl-(1,1')-sn-glycerol 3-phosphate

59563. R71323
   D-Fructose + Inositol 1-phosphate <=> myo-Inositol + D-Fructose 1-phosphate

59564. R71324
   D-Fructose + Inositol 1-phosphate <=> D-Fructose 6-phosphate + myo-Inositol

59565. R71419
   D-Fructose + alpha-D-Galactosyl-(1->3)-1D-myo-inositol <=> myo-Inositol + Palatinose

59566. R71987
   D-Glucose 1-phosphate + Inositol 1-phosphate <=> myo-Inositol + alpha-D-Glucose 1,6-bisphosphate

59567. R65793
   GDP + alpha-D-Glucose 1,6-bisphosphate <=> GTP + D-Glucose 6-phosphate

59568. R65219
   D-Glucose + 3-Dehydro-D-glucose 6-phosphate <=> D-Glucose 6-phosphate + 3-Keto-beta-D-galactose

59569. R62937
   NADPH + 3-Keto-beta-D-galactose <=> NADH|DPNH|Reducednicotinamide adenine dinucleotide| + 3-Dehydro-D-glucose 6-phosphate

59570. R63184
   NADP+|NADP|Nicotinamideadenine dinucleotide phosphate|beta-Nicotinamideadenine dinucleotide phosphate|TPN|Triphosphopyridinenucleotide| + 3-Keto-beta-D-galactose <=> NAD+|NAD|Nicotinamideadenine dinucleotide|DPN|Diphosphopyridinenucleotide|Nadide| + 3-Dehydro-D-glucose 6-phosphate

59571. R63351
   Orthophosphate + 3-Dehydro-D-glucose 6-phosphate <=> Diphosphate + 3-Keto-beta-D-galactose

59572. R64005
   CoA|CoenzymeA|CoA-SH| + 3-Keto-beta-D-galactose <=> Dephospho-CoA + 3-Dehydro-D-glucose 6-phosphate

59573. R64060
   Diphosphate + 3-Dehydro-D-glucose 6-phosphate <=> Polyphosphate + 3-Keto-beta-D-galactose

59574. R63770
   Orthophosphate + 1-Diphosinositol pentakisphosphate <=> Polyphosphate + 1D-myo-Inositol 1,3,4,5,6-pentakisphosphate

59575. R63486
   Orthophosphate + 1D-myo-Inositol 1,3,4,5,6-pentakisphosphate <=> Diphosphate + 1D-myo-Inositol 3,4,5,6-tetrakisphosphate

59576. R63508
   Orthophosphate + 1D-myo-Inositol 3,4,5,6-tetrakisphosphate <=> Diphosphate + 1D-myo-Inositol 1,3,4-trisphosphate

59577. R63541
   Orthophosphate + 1D-myo-Inositol 1,3,4-trisphosphate <=> Diphosphate + 1D-myo-Inositol 1,4-bisphosphate

59578. R64170
   Diphosphate + 1D-myo-Inositol 1,3,4-trisphosphate <=> Polyphosphate + 1D-myo-Inositol 1,4-bisphosphate

59579. R64494
   UDP + 1D-myo-Inositol 1,3,4-trisphosphate <=> UTP + 1D-myo-Inositol 1,4-bisphosphate

59580. R65009
   AMP + 1D-myo-Inositol 1,3,4-trisphosphate <=> ADP + 1D-myo-Inositol 1,4-bisphosphate

59581. R65373
   D-Glucose + 1D-myo-Inositol 1,3,4-trisphosphate <=> D-Glucose 6-phosphate + 1D-myo-Inositol 1,4-bisphosphate

59582. R65837
   GDP + 1D-myo-Inositol 1,3,4-trisphosphate <=> GTP + 1D-myo-Inositol 1,4-bisphosphate

59583. R66071
   DNA + 1D-myo-Inositol 1,3,4-trisphosphate <=> 1D-myo-Inositol 1,4-bisphosphate + 5'-Phospho-DNA

59584. R66595
   RNA + 1D-myo-Inositol 1,3,4-trisphosphate <=> 1D-myo-Inositol 1,4-bisphosphate + (5')ppPur-mRNA

59585. R67840
   CMP + 1D-myo-Inositol 1,3,4-trisphosphate <=> CDP + 1D-myo-Inositol 1,4-bisphosphate

59586. R68405
   L-Serine + 1D-myo-Inositol 1,3,4-trisphosphate <=> O-Phospho-L-serine + 1D-myo-Inositol 1,4-bisphosphate

59587. R68606
   tRNA + 1D-myo-Inositol 1,3,4-trisphosphate <=> RNA + 1D-myo-Inositol 1,4-bisphosphate

59588. R68788
   Thiamin diphosphate + 1D-myo-Inositol 1,3,4-trisphosphate <=> 1D-myo-Inositol 1,4-bisphosphate + Thiamin triphosphate

59589. R69012
   Ascorbate + 1D-myo-Inositol 1,3,4-trisphosphate <=> 1D-myo-Inositol 1,4-bisphosphate + L-Ascorbate 6-phosphate

59590. R69232
   ITP + 1D-myo-Inositol 1,4-bisphosphate <=> Inositol 1-phosphate + Inosine 5'-tetraphosphate

59591. R69295
   ITP + D-myo-Inositol 1,3-bisphosphate <=> Inositol 1-phosphate + Inosine 5'-tetraphosphate

59592. R69296
   ITP + D-myo-Inositol 3,4-bisphosphate <=> Inositol 1-phosphate + Inosine 5'-tetraphosphate

59593. R69683
   D-Fructose 6-phosphate + 1D-myo-Inositol 1,4-bisphosphate <=> D-Fructose 1,6-bisphosphate + Inositol 1-phosphate

59594. R69746
   D-Fructose 6-phosphate + D-myo-Inositol 1,3-bisphosphate <=> D-Fructose 1,6-bisphosphate + Inositol 1-phosphate

59595. R69747
   D-Fructose 6-phosphate + D-myo-Inositol 3,4-bisphosphate <=> D-Fructose 1,6-bisphosphate + Inositol 1-phosphate

59596. R70116
   Sucrose + 1D-myo-Inositol 1,4-bisphosphate <=> Inositol 1-phosphate + Sucrose 6'-phosphate

59597. R70117
   Sucrose + 1D-myo-Inositol 1,4-bisphosphate <=> Inositol 1-phosphate + Sucrose 6-phosphate

59598. R70305
   Sucrose + D-myo-Inositol 1,3-bisphosphate <=> Inositol 1-phosphate + Sucrose 6'-phosphate

59599. R70306
   Sucrose + D-myo-Inositol 1,3-bisphosphate <=> Inositol 1-phosphate + Sucrose 6-phosphate

59600. R70307
   Sucrose + D-myo-Inositol 3,4-bisphosphate <=> Inositol 1-phosphate + Sucrose 6'-phosphate

59601. R70308
   Sucrose + D-myo-Inositol 3,4-bisphosphate <=> Inositol 1-phosphate + Sucrose 6-phosphate

59602. R71053
   sn-Glycerol 3-phosphate + 1-Phosphatidyl-1D-myo-inositol 4-phosphate <=> Inositol 1-phosphate + Phosphatidylglycerophosphate

59603. R71108
   sn-Glycerol 3-phosphate + 1-Phosphatidyl-1D-myo-inositol 3-phosphate <=> Inositol 1-phosphate + Phosphatidylglycerophosphate

59604. R71350
   D-Fructose + 1D-myo-Inositol 1,4-bisphosphate <=> D-Fructose 1-phosphate + Inositol 1-phosphate

59605. R71351
   D-Fructose + 1D-myo-Inositol 1,4-bisphosphate <=> D-Fructose 6-phosphate + Inositol 1-phosphate

59606. R71475
   D-Fructose + D-myo-Inositol 1,3-bisphosphate <=> D-Fructose 1-phosphate + Inositol 1-phosphate

59607. R71476
   D-Fructose + D-myo-Inositol 1,3-bisphosphate <=> D-Fructose 6-phosphate + Inositol 1-phosphate

59608. R71477
   D-Fructose + D-myo-Inositol 3,4-bisphosphate <=> D-Fructose 1-phosphate + Inositol 1-phosphate

59609. R71478
   D-Fructose + D-myo-Inositol 3,4-bisphosphate <=> D-Fructose 6-phosphate + Inositol 1-phosphate

59610. R72001
   D-Glucose 1-phosphate + 1D-myo-Inositol 1,4-bisphosphate <=> Inositol 1-phosphate + alpha-D-Glucose 1,6-bisphosphate

59611. R72063
   D-Glucose 1-phosphate + D-myo-Inositol 1,3-bisphosphate <=> Inositol 1-phosphate + alpha-D-Glucose 1,6-bisphosphate

59612. R72064
   D-Glucose 1-phosphate + D-myo-Inositol 3,4-bisphosphate <=> Inositol 1-phosphate + alpha-D-Glucose 1,6-bisphosphate

59613. R72285
   IDP + Inositol 1-phosphate <=> ITP + myo-Inositol

59614. R72753
   UMP + Inositol 1-phosphate <=> UDP + myo-Inositol

59615. R73230
   Dolichyl phosphate + Inositol 1-phosphate <=> myo-Inositol + Dolichyl diphosphate

59616. R73784
   CDP + Inositol 1-phosphate <=> CTP + myo-Inositol

59617. R73983
   Choline + CDP-1L-myo-inositol <=> myo-Inositol + CDP-choline

59618. R74019
   Choline + 1-Phosphatidyl-D-myo-inositol <=> myo-Inositol + Phosphatidylcholine

59619. R74022
   Choline + Inositol 1-phosphate <=> myo-Inositol + Choline phosphate

59620. R74039
   Choline + sn-Glycero-3-phospho-1-inositol <=> myo-Inositol + sn-Glycero-3-phosphocholine

59621. R74133
   Choline + 1-Acylglycerophosphoinositol <=> myo-Inositol + 1-Acyl-sn-glycero-3-phosphocholine

59622. R74207
   Glycerol + 1-Hexadecanoyl-2-(9Z-octadecenoyl)-sn-glycero-3-phospho-1'-myo-inositol <=> myo-Inositol + 1-Hexadecanoyl-2-(9Z-octadecenoyl)-sn-glycero-3-phospho-sn-glycerol

59623. R73959
   Choline + 1-Hexadecanoyl-2-(9Z-octadecenoyl)-sn-glycero-3-phospho-sn-glycerol 3'-phosphate <=> Choline phosphate + 1-Hexadecanoyl-2-(9Z-octadecenoyl)-sn-glycero-3-phospho-sn-glycerol

59624. R74531
   D-Ribose 5-phosphate + 1-Hexadecanoyl-2-(9Z-octadecenoyl)-sn-glycero-3-phospho-sn-glycerol <=> D-Ribose + 1-Hexadecanoyl-2-(9Z-octadecenoyl)-sn-glycero-3-phospho-sn-glycerol 3'-phosphate

59625. R74740
   D-Ribose 5-phosphate + 1-Hexadecanoyl-2-(9Z-octadecenoyl)-sn-glycero-3-phospho-sn-glycerol 3'-phosphate <=> D-Ribose 5-diphosphate + 1-Hexadecanoyl-2-(9Z-octadecenoyl)-sn-glycero-3-phospho-sn-glycerol

59626. R75193
   IMP + 1-Hexadecanoyl-2-(9Z-octadecenoyl)-sn-glycero-3-phospho-sn-glycerol <=> Inosine + 1-Hexadecanoyl-2-(9Z-octadecenoyl)-sn-glycero-3-phospho-sn-glycerol 3'-phosphate

59627. R75400
   IMP + 1-Hexadecanoyl-2-(9Z-octadecenoyl)-sn-glycero-3-phospho-sn-glycerol 3'-phosphate <=> IDP + 1-Hexadecanoyl-2-(9Z-octadecenoyl)-sn-glycero-3-phospho-sn-glycerol

59628. R66258
   RNA + IMP <=> tRNA + IDP

59629. R66504
   RNA + IDP <=> Inosine + 5'-Triphospho-[mRNA]

59630. R66481
   RNA + N7-Methylguanosine 5'-diphosphate <=> N7-Methylguanosine + 5'-Triphospho-[mRNA]

59631. R64240
   Diphosphate + 7-Methylguanosine 5'-phosphate <=> Polyphosphate + N7-Methylguanosine

59632. R64557
   UDP + 7-Methylguanosine 5'-phosphate <=> UTP + N7-Methylguanosine

59633. R65079
   AMP + 7-Methylguanosine 5'-phosphate <=> ADP + N7-Methylguanosine

59634. R65477
   D-Glucose + 7-Methylguanosine 5'-phosphate <=> D-Glucose 6-phosphate + N7-Methylguanosine

59635. R65898
   GDP + 7-Methylguanosine 5'-phosphate <=> GTP + N7-Methylguanosine

59636. R66131
   DNA + 7-Methylguanosine 5'-phosphate <=> 5'-Phospho-DNA + N7-Methylguanosine

59637. R66227
   RNA + N7-Methylguanosine <=> tRNA + 7-Methylguanosine 5'-phosphate

59638. R66407
   RNA + 7-Methylguanosine 5'-phosphate <=> tRNA + N7-Methylguanosine 5'-diphosphate

59639. R66911
   3'-Phosphoadenylyl sulfate|3'-Phosphoadenosine5'-phosphosulfate|3'-Phospho-5'-adenylylsulfate|PAPS| + 7-Methylguanosine 5'-phosphate <=> Adenylyl sulfate + N7-Methylguanosine 5'-diphosphate

59640. R67339
   Adenosine 3',5'-bisphosphate + 7-Methylguanosine 5'-phosphate <=> AMP + N7-Methylguanosine 5'-diphosphate

59641. R67340
   Adenosine 3',5'-bisphosphate + 7-Methylguanosine 5'-phosphate <=> 3'-AMP + N7-Methylguanosine 5'-diphosphate

59642. R67136
   Adenosine 3',5'-bisphosphate + Uridine <=> UMP + 3'-AMP

59643. R64718
   AMP + Uridine <=> UMP + Adenosine

59644. R64911
   AMP + UMP <=> ADP + Uridine

59645. R64337
   UDP + 4-Amino-5-hydroxymethyl-2-methylpyrimidine <=> Uridine + 2-Methyl-4-amino-5-hydroxymethylpyrimidine diphosphate

59646. R64340
   UDP + Thymidine <=> Uridine + dTDP

59647. R64341
   UDP + dCMP <=> Uridine + dCTP

59648. R64344
   UDP + Xanthosine 5'-phosphate <=> Uridine + XTP

59649. R64346
   UDP + Nucleoside <=> Uridine + NDP

59650. R64347
   UDP + Deoxycytidine <=> Uridine + dCDP

59651. R64348
   UDP + Geraniol <=> Uridine + Geranyl diphosphate

59652. R64350
   UDP + Prenol <=> Dimethylallyl diphosphate + Uridine

59653. R21311
   Oxygen + 2 H+ + Dimethylallyl diphosphate <=> H2O + 1-Hydroxy-2-methyl-2-butenyl 4-diphosphate

59654. R47298
   Dimethylallyl diphosphate + Umbelliferone <=> Diphosphate + Demethylsuberosin

59655. R47304
   Dimethylallyl diphosphate + Coumestrol <=> Diphosphate + Psoralidin

59656. R47305
   Dimethylallyl diphosphate + 4'-Hydroxyacetophenone <=> Diphosphate + 4'-Hydroxy-3'-prenylacetophenone

59657. R65700
   GDP + Prenol <=> Dimethylallyl diphosphate + Guanosine

59658. R72204
   IDP + Prenol <=> Dimethylallyl diphosphate + Inosine

59659. R73715
   CDP + Prenol <=> Dimethylallyl diphosphate + Cytidine

59660. R75034
   5-Phospho-alpha-D-ribose 1-diphosphate + Prenol <=> D-Ribose 5-phosphate + Dimethylallyl diphosphate

59661. R65787
   GDP + D-Ribose 1,5-bisphosphate <=> GTP + D-Ribose 5-phosphate

59662. R66022
   DNA + D-Ribose 1,5-bisphosphate <=> D-Ribose 5-phosphate + 5'-Phospho-DNA

59663. R66256
   RNA + D-Ribose 5-phosphate <=> tRNA + D-Ribose 5-diphosphate

59664. R19668
   2 NADPH + Oxygen + H+ + L-Selenocysteinyl-tRNA(Sec) <=> H2O + 2 NADP+|NADP|Nicotinamideadenine dinucleotide phosphate|beta-Nicotinamideadenine dinucleotide phosphate|TPN|Triphosphopyridinenucleotide| + tRNA + L-Selenocysteine

59665. R126982
   H2O + L-Selenocysteinyl-tRNA(Sec) <=> tRNA + L-Selenocysteine

59666. R129491
   H2O + Se-Methyl-L-selenocysteine <=> Methanol + L-Selenocysteine

59667. R114545
   Methanol + Gonyautoxin 5 <=> Monomethyl sulfate + Saxitoxin